Pathway: Metabolic pathways - Streptomyces sp. PAMC 26508 (part 7 of 9)
KEGG pathway strp01100
Organism: Streptomyces sp. PAMC 26508 (Prokaryotes > Bacteria > Actinomycetota > Streptomyces)
Genes are placed on KEGG's reference pathway by orthology. The organism may not use every step.

Further reactions
* Uracil <=> Cytosine. Cytosine + H2O <=> Uracil + Ammonia (R00974, EC 3.5.4.1). Catalysed by cytosine/creatinine deaminase: F750_4236.
* CDP <=> CMP. ATP + CMP <=> ADP + CDP (R00512, EC 2.7.4.25). Catalysed by CMP/dCMP kinase: F750_1610.
* dCTP <=> dUTP. dCTP + H2O <=> dUTP + Ammonia (R02325, EC 3.5.4.13). Catalysed by dCTP deaminase: F750_3414.
* dUDP <=> dUMP. ATP + dUMP <=> ADP + dUDP (R02098, EC 2.7.4.9). Catalysed by dTMP kinase: F750_3300, F750_7097.
* D-Proline <=> 1-Pyrroline-2-carboxylate. D-Proline + Oxygen <=> 1-Pyrroline-2-carboxylate + Hydrogen peroxide (R02894, EC 1.4.3.3). Catalysed by D-amino-acid oxidase: F750_6201.
* L-Serine <=> Dehydroalanine. L-Serine <=> Dehydroalanine + H2O (R00590, EC 4.3.1.17). Catalysed by L-serine dehydratase: F750_4960.
* L-Serine <=> L-Cysteine. L-Serine + Hydrogen sulfide <=> L-Cysteine + H2O (R00891, EC 4.2.1.22). Catalysed by cystathionine beta-synthase: F750_2908.
* L-Serine <=> 5,10-Methylenetetrahydromethanopterin. L-Serine + 5,6,7,8-Tetrahydromethanopterin <=> 5,10-Methylenetetrahydromethanopterin + Glycine + H2O (R09099, EC 2.1.2.1). Catalysed by glycine hydroxymethyltransferase: F750_4864, F750_4961.
* D-Glycerate <=> 2-Hydroxy-3-oxopropanoate. D-Glycerate + NAD+ <=> 2-Hydroxy-3-oxopropanoate + NADH + H+ (R01745, EC 1.1.1.60). Catalysed by 2-hydroxy-3-oxopropionate reductase: F750_5781.
* D-Glycerate <=> 2-Hydroxy-3-oxopropanoate. D-Glycerate + NADP+ <=> 2-Hydroxy-3-oxopropanoate + NADPH + H+ (R01747, EC 1.1.1.60). Catalysed by 2-hydroxy-3-oxopropionate reductase: F750_5781.
* Chitin <=> N-Acetyl-D-glucosamine. Chitin + H2O <=> N-Acetyl-D-glucosamine + Chitin (R01206, EC 3.2.1.14). Catalysed by chitinase: F750_1172, F750_4608, F750_4876.
* Chitosan <=> D-Glucosaminide. Chitosan + H2O <=> D-Glucosaminide + Chitosan (R02833, EC 3.2.1.132). Catalysed by chitosanase: F750_5797, F750_5798.
* Chitin <=> Chitobiose. Chitin + H2O <=> Chitobiose + Chitin (R02334, EC 3.2.1.14). Catalysed by chitinase: F750_1172, F750_4608, F750_4876.
* Chitobiose <=> N-Acetyl-D-glucosamine. Chitobiose + H2O <=> 2 N-Acetyl-D-glucosamine (R00022, EC 3.2.1.52). Catalysed by beta-N-acetylhexosaminidase: F750_2569, F750_4767; hexosaminidase: F750_2773, F750_4412, F750_5784.
* Uroporphyrinogen I <=> Coproporphyrinogen I. Uroporphyrinogen I <=> Coproporphyrinogen I + 4 CO2 (R04972, EC 4.1.1.37). Catalysed by uroporphyrinogen decarboxylase: F750_5622.
* Protoporphyrin <=> Magnesium protoporphyrin. ATP + Protoporphyrin + Magnesium cation + H2O <=> ADP + Orthophosphate + Magnesium protoporphyrin + 2 H+ (R03877, EC 6.6.1.1). Catalysed by magnesium chelatase subunit D: F750_1712.
* Heme <=> Heme O. Heme + H2O + trans,trans-Farnesyl diphosphate <=> Heme O + Diphosphate (R07411, EC 2.5.1.141). Catalysed by heme o synthase: ctaB (F750_1790).
* Heme O <=> Heme A. Heme O + H2O + 2 Acceptor <=> Heme A + 2 Reduced acceptor (R07412, EC 1.17.99.9). Catalysed by heme a synthase: F750_1788.
* Heme <=> Biliverdin. Heme + 6 Reduced ferredoxin + 3 Oxygen + 6 H+ <=> Biliverdin + Fe2+ + CO + 6 Oxidized ferredoxin + 3 H2O (R11579, EC 1.14.15.20). Catalysed by heme oxygenase (biliverdin-producing, ferredoxin): F750_2124.
* Hydroxyproline <=> L-1-Pyrroline-3-hydroxy-5-carboxylate. Hydroxyproline + NAD+ <=> L-1-Pyrroline-3-hydroxy-5-carboxylate + NADH + H+ (R03291, EC 1.5.1.2). Catalysed by pyrroline-5-carboxylate reductase: F750_3195.
* Hydroxyproline <=> L-1-Pyrroline-3-hydroxy-5-carboxylate. Hydroxyproline + NADP+ <=> L-1-Pyrroline-3-hydroxy-5-carboxylate + NADPH + H+ (R03293, EC 1.5.1.2). Catalysed by pyrroline-5-carboxylate reductase: F750_3195.
* alpha-D-Ribose 1-phosphate <=> D-Ribose 5-phosphate (R01057, EC 5.4.2.2). Catalysed by phosphoglucomutase: F750_0596.
* UMP <=> UTP. UTP + H2O <=> UMP + Diphosphate (R00662, EC 3.6.1.-). Catalysed by nucleoside triphosphate pyrophosphatase: maf.
* UMP <=> Uridine. UMP + H2O <=> Uridine + Orthophosphate (R00963, EC 3.1.3.5). Catalysed by 5'-nucleotidase: F750_3897; 5'-nucleotidase: F750_2660.
* UMP <=> Uracil. UMP + Diphosphate <=> Uracil + 5-Phospho-alpha-D-ribose 1-diphosphate (R00966, EC 2.4.2.9). Catalysed by uracil phosphoribosyltransferase: F750_3724; pyrimidine operon attenuation protein / uracil phosphoribosyltransferase: pyrR (F750_1244).
* Riboflavin <=> FMN. FMN + H2O <=> Riboflavin + Orthophosphate (R00548, EC 3.1.3.102). Catalysed by FMN hydrolase / 5-amino-6-(5-phospho-D-ribitylamino)uracil phosphatase: F750_3085.
* Thiamin diphosphate <=> Thiamin monophosphate. Thiamin diphosphate + H2O <=> Thiamin monophosphate + Orthophosphate (R00615, EC 3.6.1.-). Catalysed by ribosome biogenesis GTPase / thiamine phosphate phosphatase: engC.
* Thiamin diphosphate <=> Thiamin triphosphate. Thiamin diphosphate + ADP <=> Thiamin triphosphate + AMP (R11319, EC 2.7.4.3). Catalysed by adenylate kinase: F750_4285.
* 1-Phosphatidyl-D-myo-inositol <=> Inositol 1-phosphate. 1-Phosphatidyl-D-myo-inositol + H2O <=> Inositol 1-phosphate + 1,2-Diacyl-sn-glycerol (R03332, EC 3.1.4.3, 4.6.1.13). Catalysed by phospholipase C: F750_0443, F750_4996; 1-phosphatidylinositol phosphodiesterase: F750_3899.
* Inositol 1-phosphate <=> myo-Inositol. Inositol 1-phosphate + H2O <=> myo-Inositol + Orthophosphate (R01185, EC 3.1.3.25). Catalysed by myo-inositol-1(or 4)-monophosphatase: F750_5364.
* myo-Inositol <=> 2,4,6/3,5-Pentahydroxycyclohexanone. myo-Inositol + NAD+ <=> 2,4,6/3,5-Pentahydroxycyclohexanone + NADH + H+ (R01183, EC 1.1.1.18). Catalysed by myo-inositol 2-dehydrogenase / D-chiro-inositol 1-dehydrogenase: F750_5829.
* 2,4,6/3,5-Pentahydroxycyclohexanone <=> 3D-3,5/4-Trihydroxycyclohexane-1,2-dione. 2,4,6/3,5-Pentahydroxycyclohexanone <=> 3D-3,5/4-Trihydroxycyclohexane-1,2-dione + H2O (R02782, EC 4.2.1.44). Catalysed by inosose dehydratase: F750_2534.
* 3D-3,5/4-Trihydroxycyclohexane-1,2-dione <=> 5-Deoxy-D-glucuronate. 3D-3,5/4-Trihydroxycyclohexane-1,2-dione + H2O <=> 5-Deoxy-D-glucuronate (R08603, EC 3.7.1.22). Catalysed by 3D-(3,5/4)-trihydroxycyclohexane-1,2-dione acylhydrolase (decyclizing): F750_2530.
* 5-Deoxy-D-glucuronate <=> 2-Deoxy-5-keto-D-gluconic acid (R08503, EC 5.3.1.30). Catalysed by 5-deoxy-glucuronate isomerase: F750_2531.
* 1-Phosphatidyl-D-myo-inositol <=> Phosphatidyl-myo-inositol monomannoside. GDP-D-mannose + 1-Phosphatidyl-D-myo-inositol <=> GDP + Phosphatidyl-myo-inositol monomannoside (R12038, EC 2.4.1.345). Catalysed by phosphatidyl-myo-inositol alpha-mannosyltransferase: F750_1283.
* Phosphatidyl-myo-inositol monomannoside <=> Triacylated phosphatidyl-myo-inositol monomannoside. Acyl-CoA + Phosphatidyl-myo-inositol monomannoside <=> CoA + Triacylated phosphatidyl-myo-inositol monomannoside (R12039, EC 2.3.1.265). Catalysed by phosphatidylinositol dimannoside acyltransferase: F750_1284.
* Triacylated phosphatidyl-myo-inositol monomannoside <=> Triacylated phosphatidyl-myo-inositol dimannoside. GDP-D-mannose + Triacylated phosphatidyl-myo-inositol monomannoside <=> GDP + Triacylated phosphatidyl-myo-inositol dimannoside (R12041, EC 2.4.1.346). Catalysed by phosphatidyl-myo-inositol dimannoside synthase: F750_1996.
* Phosphatidyl-myo-inositol monomannoside <=> Phosphatidyl-myo-inositol dimannoside. GDP-D-mannose + Phosphatidyl-myo-inositol monomannoside <=> GDP + Phosphatidyl-myo-inositol dimannoside (R12040, EC 2.4.1.346). Catalysed by phosphatidyl-myo-inositol dimannoside synthase: F750_1996.
* Phosphatidyl-myo-inositol dimannoside <=> Triacylated phosphatidyl-myo-inositol dimannoside. Acyl-CoA + Phosphatidyl-myo-inositol dimannoside <=> CoA + Triacylated phosphatidyl-myo-inositol dimannoside (R12042, EC 2.3.1.265). Catalysed by phosphatidylinositol dimannoside acyltransferase: F750_1284.
* Menaquinone <=> Menaquinol. Menaquinone + H+ + NADH <=> Menaquinol + NAD+ (R02964, EC 1.6.5.2). Catalysed by NAD(P)H dehydrogenase (quinone): F750_3276; NAD(P)H dehydrogenase (quinone): F750_4208, F750_4792.
* 2-Polyprenyl-6-methoxy-1,4-benzoquinone <=> 2-Polyprenyl-3-methyl-6-methoxy-1,4-benzoquinone. 2-Polyprenyl-6-methoxy-1,4-benzoquinone + S-Adenosyl-L-methionine <=> 2-Polyprenyl-3-methyl-6-methoxy-1,4-benzoquinone + S-Adenosyl-L-homocysteine (R08774). Catalysed by demethylmenaquinone methyltransferase / 2-methoxy-6-polyprenyl-1,4-benzoquinol methylase: F750_4172.
* Links Ubiquinol and Ubiquinone. 2 Ubiquinol + Oxygen + 4 H+ <=> 2 Ubiquinone + 2 H2O + 4 H+ (R11325, EC 7.1.1.7). Catalysed by cytochrome bd ubiquinol oxidase subunit I: F750_3629; cytochrome bd ubiquinol oxidase subunit II: F750_3630.
* L-Homocysteine <=> L-Methionine. S-Methyl-L-methionine + L-Homocysteine <=> 2 L-Methionine (R11063, EC 2.1.1.10). Catalysed by homocysteine S-methyltransferase: F750_5497.
* meso-2,6-Diaminoheptanedioate <=> UDP-N-acetylmuramoyl-L-alanyl-gamma-D-glutamyl-meso-2,6-diaminopimelate. ATP + UDP-N-acetylmuramoyl-L-alanyl-D-glutamate + meso-2,6-Diaminoheptanedioate <=> ADP + Orthophosphate + UDP-N-acetylmuramoyl-L-alanyl-gamma-D-glutamyl-meso-2,6-diaminopimelate (R02788, EC 6.3.2.13). Catalysed by UDP-N-acetylmuramoyl-L-alanyl-D-glutamate--2,6-diaminopimelate ligase: F750_1950, F750_6529.
* UDP-N-acetylmuramoyl-L-alanyl-gamma-D-glutamyl-meso-2,6-diaminopimelate <=> UDP-N-acetylmuramoyl-L-alanyl-D-glutamyl-6-carboxy-L-lysyl-D-alanyl-D-alanine. ATP + UDP-N-acetylmuramoyl-L-alanyl-gamma-D-glutamyl-meso-2,6-diaminopimelate + D-Alanyl-D-alanine <=> ADP + Orthophosphate + UDP-N-acetylmuramoyl-L-alanyl-D-glutamyl-6-carboxy-L-lysyl-D-alanyl-D-alanine (R04617, EC 6.3.2.10). Catalysed by UDP-N-acetylmuramoyl-tripeptide--D-alanyl-D-alanine ligase: F750_1949.
* UDP-N-acetylmuramoyl-L-alanyl-D-glutamyl-6-carboxy-L-lysyl-D-alanyl-D-alanine <=> Undecaprenyl-diphospho-N-acetylmuramoyl-L-alanyl-D-glutamyl-meso-2,6-diaminopimeloyl-D-alanyl-D-alanine. UDP-N-acetylmuramoyl-L-alanyl-D-glutamyl-6-carboxy-L-lysyl-D-alanyl-D-alanine + di-trans,poly-cis-Undecaprenyl phosphate <=> UMP + Undecaprenyl-diphospho-N-acetylmuramoyl-L-alanyl-D-glutamyl-meso-2,6-diaminopimeloyl-D-alanyl-D-alanine (R05630, EC 2.7.8.13). Catalysed by phospho-N-acetylmuramoyl-pentapeptide-transferase: F750_1948.
* Undecaprenyl-diphospho-N-acetylmuramoyl-L-alanyl-D-glutamyl-meso-2,6-diaminopimeloyl-D-alanyl-D-alanine <=> Undecaprenyl-diphospho-N-acetylmuramoyl-(N-acetylglucosamine)-L-alanyl-D-glutamyl-meso-2,6-diaminopimeloyl-D-alanyl-D-alanine. Undecaprenyl-diphospho-N-acetylmuramoyl-L-alanyl-D-glutamyl-meso-2,6-diaminopimeloyl-D-alanyl-D-alanine + UDP-N-acetyl-alpha-D-glucosamine <=> Undecaprenyl-diphospho-N-acetylmuramoyl-(N-acetylglucosamine)-L-alanyl-D-glutamyl-meso-2,6-diaminopimeloyl-D-alanyl-D-alanine + UDP (R05032, EC 2.4.1.227). Catalysed by UDP-N-acetylglucosamine--N-acetylmuramyl-(pentapeptide) pyrophosphoryl-undecaprenol N-acetylglucosamine transferase: F750_1945.
* Sucrose <=> D-Glucose + D-Fructose. Sucrose + H2O <=> D-Fructose + D-Glucose (R00801, EC 3.2.1.20). Catalysed by alpha-glucosidase: F750_0652, F750_1140, F750_2087.
* UDP-glucose <=> alpha,alpha'-Trehalose 6-phosphate. UDP-glucose + alpha-D-Glucose 6-phosphate <=> UDP + alpha,alpha'-Trehalose 6-phosphate (R02737, EC 2.4.1.15). Catalysed by trehalose 6-phosphate synthase: F750_4000.
* alpha,alpha'-Trehalose 6-phosphate <=> alpha,alpha-Trehalose. alpha,alpha'-Trehalose 6-phosphate + H2O <=> alpha,alpha-Trehalose + Orthophosphate (R02778, EC 3.1.3.12). Catalysed by trehalose 6-phosphate phosphatase: F750_3999.
* Cellulose <=> Cellobiose. Cellulose + H2O <=> Cellulose + Cellobiose (R02886, EC 3.2.1.91). Catalysed by cellulose 1,4-beta-cellobiosidase: F750_0531.
* Cellobiose <=> D-Glucose. Cellobiose + H2O <=> 2 D-Glucose (R00306, EC 3.2.1.21). Catalysed by beta-glucosidase: F750_2592, F750_5015, F750_5032, F750_6097; beta-glucosidase: F750_2621, F750_4619, F750_5031, F750_5584, F750_5663.
* Cellulose <=> Cellodextrin. Cellulose + H2O <=> Cellulose + Cellodextrin (R11307, EC 3.2.1.4). Catalysed by endoglucanase: celA (F750_5063), F750_5941, F750_6288, F750_6839.
* Cellodextrin <=> Cellobiose. Cellodextrin + (n-2) H2O <=> (n-2) D-Glucose + Cellobiose (R02887, EC 3.2.1.21). Catalysed by beta-glucosidase: F750_2592, F750_5015, F750_5032, F750_6097; beta-glucosidase: F750_2621, F750_4619, F750_5031, F750_5584, F750_5663.
* Cellodextrin <=> Cellobiose (R11308, EC 3.2.1.4, 3.2.1.91). Catalysed by endoglucanase: celA, F750_5941, F750_6288, F750_6839; cellulose 1,4-beta-cellobiosidase: F750_0531.
* beta-D-Glucoside <=> D-Glucose. beta-D-Glucoside + H2O <=> D-Glucose + ROH (R03527, EC 3.2.1.21). Catalysed by beta-glucosidase: F750_2592, F750_5015, F750_5032, F750_6097; beta-glucosidase: F750_2621, F750_4619, F750_5031, F750_5584, F750_5663.
* D-Glucuronolactone <=> D-Glucarate. D-Glucuronolactone + NAD+ + 2 H2O <=> D-Glucarate + NADH + H+ (R02957, EC 1.2.1.3). Catalysed by aldehyde dehydrogenase (NAD+): F750_1218, F750_1517, F750_3121, F750_3282, F750_4457.
* D-Glucarate <=> 5-Dehydro-4-deoxy-D-glucarate. D-Glucarate <=> 5-Dehydro-4-deoxy-D-glucarate + H2O (R02752, EC 4.2.1.40). Catalysed by glucarate dehydratase: F750_5469.
* 5-Dehydro-4-deoxy-D-glucarate <=> 2,5-Dioxopentanoate. 5-Dehydro-4-deoxy-D-glucarate <=> 2,5-Dioxopentanoate + H2O + CO2 (R02279, EC 4.2.1.41). Catalysed by 5-dehydro-4-deoxyglucarate dehydratase: F750_1763.
* D-Glucarate <=> 2-Dehydro-3-deoxy-D-glucarate. D-Glucarate <=> 2-Dehydro-3-deoxy-D-glucarate + H2O (R08056, EC 4.2.1.40). Catalysed by glucarate dehydratase: F750_5469.
* L-Xylulose <=> L-Xylulose 1-phosphate. ATP + L-Xylulose <=> ADP + L-Xylulose 1-phosphate (R01902, EC 2.7.1.5). Catalysed by rhamnulokinase: F750_6790.
* O-Succinyl-L-homoserine <=> 2-Oxobutanoate. O-Succinyl-L-homoserine + H2O <=> 2-Oxobutanoate + Succinate + Ammonia (R00999, EC 2.5.1.48). Catalysed by cystathionine gamma-synthase: F750_4493.
* O-Succinyl-L-homoserine <=> L-Homocysteine. O-Succinyl-L-homoserine + Hydrogen sulfide <=> L-Homocysteine + Succinate (R01288, EC 2.5.1.48). Catalysed by cystathionine gamma-synthase: F750_4493.
* Indole-3-acetaldehyde <=> Indole-3-acetate. Indole-3-acetaldehyde + NAD+ + H2O <=> Indole-3-acetate + NADH + H+ (R02678, EC 1.2.1.3). Catalysed by aldehyde dehydrogenase (NAD+): F750_1218, F750_1517, F750_3121, F750_3282, F750_4457.
* (Indol-3-yl)acetamide <=> Indole-3-acetate. (Indol-3-yl)acetamide + H2O <=> Indole-3-acetate + Ammonia (R03096, EC 3.5.1.4). Catalysed by amidase: F750_5901.
* L-Formylkynurenine <=> Formylanthranilate. L-Formylkynurenine + H2O <=> Formylanthranilate + L-Alanine (R03936, EC 3.7.1.3). Catalysed by kynureninase: F750_3385.
* Anthranilate <=> L-Kynurenine. L-Kynurenine + H2O <=> Anthranilate + L-Alanine (R00987, EC 3.7.1.3). Catalysed by kynureninase: F750_3385.
* 3-Hydroxyanthranilate <=> Cinnavalininate. 2 3-Hydroxyanthranilate + 4 Oxygen <=> Cinnavalininate + 2 Superoxide + 2 Hydrogen peroxide + 2 H+ (R02670, EC 1.11.1.6). Catalysed by catalase: F750_0422, F750_4739, F750_5532, F750_5780.
* Nicotinate D-ribonucleotide <=> Nicotinate. Nicotinate D-ribonucleotide + Diphosphate + ADP + Orthophosphate <=> Nicotinate + 5-Phospho-alpha-D-ribose 1-diphosphate + ATP + H2O + H+ (R01724, EC 6.3.4.21). Catalysed by nicotinate phosphoribosyltransferase: F750_0285, F750_2743.
* Nicotinate <=> Nicotinamide. Nicotinamide + H2O <=> Nicotinate + Ammonia (R01268, EC 3.5.1.19). Catalysed by nicotinamidase/pyrazinamidase: F750_2744.
* Nicotinate D-ribonucleotide <=> Deamino-NAD+. Deamino-NAD+ + H2O <=> AMP + Nicotinate D-ribonucleotide (R03004, EC 3.6.1.22). Catalysed by NAD+ diphosphatase: F750_4712.
* Nicotinate D-ribonucleotide <=> Nicotinate D-ribonucleoside. Nicotinate D-ribonucleotide + H2O <=> Nicotinate D-ribonucleoside + Orthophosphate (R03346, EC 3.1.3.5). Catalysed by 5'-nucleotidase: F750_3897; 5'-nucleotidase: F750_2660.
* Nicotinate D-ribonucleoside <=> Nicotinate. Nicotinate D-ribonucleoside + Orthophosphate <=> Nicotinate + alpha-D-Ribose 1-phosphate + H+ (R02295, EC 2.4.2.1). Catalysed by purine-nucleoside phosphorylase: F750_4462.
* NAD+ <=> NADP+. ATP + NAD+ <=> ADP + NADP+ (R00104, EC 2.7.1.23). Catalysed by NAD+ kinase: F750_1638.
* NAD+ <=> Nicotinamide. NAD+ + Histone N6-acetyl-L-lysine + H2O <=> Nicotinamide + Histone-L-lysine + O-Acetyl-ADP-ribose + H+ (R10633, EC 2.3.1.286). Catalysed by NAD-dependent protein deacetylase/lipoamidase: F750_5930.
* NAD+ <=> Nicotinamide. NAD+ + Protein N6-acetyl-L-lysine + H2O <=> Nicotinamide + Protein lysine + O-Acetyl-ADP-ribose + H+ (R10634, EC 2.3.1.286). Catalysed by NAD-dependent protein deacetylase/lipoamidase: F750_5930.
* dGDP <=> dGTP. dGTP + Pyruvate <=> dGDP + Phosphoenolpyruvate (R01858, EC 2.7.1.40). Catalysed by pyruvate kinase: F750_1860, F750_4921.
* dGDP <=> dGMP. ATP + dGMP <=> ADP + dGDP (R02090, EC 2.7.4.8). Catalysed by guanylate kinase: F750_1235.
* dCDP <=> dCMP. ATP + dCMP <=> ADP + dCDP (R01665, EC 2.7.4.25). Catalysed by CMP/dCMP kinase: F750_1610.
* Links Enzyme N6-(lipoyl)lysine + 4-Methyl-2-oxopentanoate and [Dihydrolipoyllysine-residue (2-methylpropanoyl)transferase] S-(3-methylbutanoyl)dihydrolipoyllysine. 4-Methyl-2-oxopentanoate + Enzyme N6-(lipoyl)lysine <=> [Dihydrolipoyllysine-residue (2-methylpropanoyl)transferase] S-(3-methylbutanoyl)dihydrolipoyllysine + CO2 (R01702, EC 1.2.4.4). Catalysed by 2-oxoisovalerate dehydrogenase E1 component subunit alpha: F750_3506, F750_3521; 2-oxoisovalerate dehydrogenase E1 component subunit beta: F750_3505, F750_3520.
* 1,4-beta-D-Mannan <=> D-Mannose. 1,4-beta-D-Mannan + (n-1) H2O <=> n D-Mannose (R01332, EC 3.2.1.78). Catalysed by mannan endo-1,4-beta-mannosidase: F750_2698.
* L-Alanine <=> Pyruvate. L-Alanine + NAD+ + H2O <=> Pyruvate + Ammonia + NADH + H+ (R00396, EC 1.4.1.1). Catalysed by alanine dehydrogenase: F750_1626.
* L-Alanine <=> D-Alanine (R00401, EC 5.1.1.1). Catalysed by alanine racemase: F750_4308.
* Formate <=> CO2. Formate + NAD+ <=> H+ + CO2 + NADH (R00519, EC 1.17.1.9). Catalysed by formate dehydrogenase major subunit: F750_0084; formate dehydrogenase subunit gamma: F750_1488.
* L-Citrulline <=> L-Arginine. L-Arginine + H2O <=> L-Citrulline + Ammonia (R00552, EC 3.5.3.6). Catalysed by arginine deiminase: F750_5500.
* 4-Guanidinobutanamide <=> 4-Guanidinobutanoate. 4-Guanidinobutanamide + H2O <=> 4-Guanidinobutanoate + Ammonia (R03180, EC 3.5.1.4). Catalysed by amidase: F750_5901.
* D-Arginine <=> 5-Guanidino-2-oxopentanoate. D-Arginine + H2O + Oxygen <=> 5-Guanidino-2-oxopentanoate + Ammonia + Hydrogen peroxide (R02923, EC 1.4.3.3). Catalysed by D-amino-acid oxidase: F750_6201.
* Indole <=> L-Tryptophan. L-Serine + Indole <=> L-Tryptophan + H2O (R00674, EC 4.2.1.20). Catalysed by tryptophan synthase alpha chain: F750_1889; tryptophan synthase beta chain: F750_1890.
* Pyridoxal phosphate <=> Pyridoxamine phosphate. Pyridoxamine phosphate + H2O + Oxygen <=> Pyridoxal phosphate + Ammonia + Hydrogen peroxide (R00277, EC 1.4.3.5). Catalysed by pyridoxamine 5'-phosphate oxidase: F750_4129, F750_4155.
* D-Gluconic acid <=> 6-Phospho-D-gluconate. ATP + D-Gluconic acid <=> ADP + 6-Phospho-D-gluconate (R01737, EC 2.7.1.12). Catalysed by gluconokinase: F750_1486.
* O-Phospho-L-serine <=> L-Cysteine. O-Phospho-L-serine + Hydrogen sulfide <=> L-Cysteine + Orthophosphate (R07274, EC 2.5.1.47). Catalysed by cysteine synthase: F750_0356.
* O-Phospho-L-serine <=> S-Sulfo-L-cysteine. O-Phospho-L-serine + Thiosulfate <=> S-Sulfo-L-cysteine + Orthophosphate (R12092, EC 2.8.5.1). Catalysed by S-sulfo-L-cysteine synthase (3-phospho-L-serine-dependent): F750_6520.
* Thymine <=> Thymidine. Thymidine + Orthophosphate <=> Thymine + 2-Deoxy-D-ribose 1-phosphate (R01570, EC 2.4.2.4). Catalysed by thymidine phosphorylase: F750_4437.
* Thymidine <=> dTMP. ATP + Thymidine <=> ADP + dTMP (R01567, EC 2.7.1.21). Catalysed by thymidine kinase: F750_5355.
* dTTP <=> dTMP. dTTP + H2O <=> dTMP + Diphosphate (R11323, EC 3.6.1.-). Catalysed by nucleoside triphosphate pyrophosphatase: maf.
* Thymidine <=> dTMP. dTMP + H2O <=> Thymidine + Orthophosphate (R01569, EC 3.1.3.5). Catalysed by 5'-nucleotidase: F750_3897; 5'-nucleotidase: F750_2660.
* 7,8-Diaminononanoate <=> 8-Amino-7-(carboxyamino)nonanoate. 7,8-Diaminononanoate + CO2 <=> 8-Amino-7-(carboxyamino)nonanoate (R12933, EC 6.3.3.3). Catalysed by dethiobiotin synthetase: F750_1004.
* 3-Hydroxypimeloyl-CoA <=> 3-Oxopimeloyl-CoA. 3-Hydroxypimeloyl-CoA + NAD+ <=> 3-Oxopimeloyl-CoA + NADH + H+ (R05305, EC 1.1.1.35). Catalysed by 3-hydroxyacyl-CoA dehydrogenase / enoyl-CoA hydratase / 3-hydroxybutyryl-CoA epimerase: F750_6189.
* 3-Oxopimeloyl-CoA <=> Glutaryl-CoA. 3-Oxopimeloyl-CoA + CoA <=> Glutaryl-CoA + Acetyl-CoA (R05586, EC 2.3.1.16). Catalysed by acetyl-CoA acyltransferase: F750_5618.
* Biotin <=> Biotinyl-5'-AMP. ATP + Biotin <=> Diphosphate + Biotinyl-5'-AMP (R01074, EC 6.3.4.15). Catalysed by BirA family transcriptional regulator, biotin operon repressor / biotin---[acetyl-CoA-carboxylase] ligase: F750_4474.
* Biotinyl-5'-AMP <=> Holo-[carboxylase]. Biotinyl-5'-AMP + Apo-[carboxylase] <=> AMP + Holo-[carboxylase] (R05145, EC 6.3.4.15). Catalysed by BirA family transcriptional regulator, biotin operon repressor / biotin---[acetyl-CoA-carboxylase] ligase: F750_4474.
* Clavulanate-9-aldehyde <=> Clavulanic acid. Clavulanate-9-aldehyde + NADPH + H+ <=> Clavulanic acid + NADP+ (R05471). Catalysed by clavulanate-9-aldehyde reducatase: F750_6333.
* (S)-Allantoin <=> (R)(-)-Allantoin (R03925, EC 5.1.99.3). Catalysed by allantoin racemase: F750_5457.
* Urea <=> HCO3-. Urea + 2 H2O <=> HCO3- + 2 Ammonia (R13420, EC 3.5.1.5). Catalysed by urease subunit alpha: F750_0989, F750_6411; urease subunit beta: F750_0990; urease subunit gamma: F750_0991; urease subunit gamma/beta: F750_6412.
* HCO3- <=> CO2. HCO3- + H+ <=> CO2 + H2O (R10092, EC 4.2.1.1). Catalysed by carbonic anhydrase: F750_1954, F750_3320, F750_6429.
* alpha-Maltose 1-phosphate <=> Amylose. alpha-Maltose 1-phosphate + Amylose(n) <=> Orthophosphate + Amylose(n+2) (R09994, EC 2.4.99.16). Catalysed by starch synthase (maltosyl-transferring): F750_4937.
* Starch <=> Dextrin. Starch <=> Dextrin + Maltose (R02112, EC 3.2.1.1). Catalysed by alpha-amylase: F750_2074; maltose alpha-D-glucosyltransferase / alpha-amylase: F750_4936.
* Maltodextrin <=> Maltose. Maltodextrin + H2O <=> Maltose (R11262, EC 3.2.1.1). Catalysed by alpha-amylase: F750_2074; maltose alpha-D-glucosyltransferase / alpha-amylase: F750_4936.
* Maltose <=> D-Glucose. Maltose + H2O <=> 2 D-Glucose (R00028, EC 3.2.1.20). Catalysed by alpha-glucosidase: F750_0652, F750_1140, F750_2087.
* Maltose <=> alpha,alpha-Trehalose (R01557, EC 5.4.99.16). Catalysed by maltose alpha-D-glucosyltransferase / alpha-amylase: F750_4936.
* Maltose <=> D-Glucose. Amylose + n D-Glucose <=> n Maltose (R05196, EC 2.4.1.25). Catalysed by 4-alpha-glucanotransferase: F750_2482.
* Maltose <=> alpha-Maltose 1-phosphate. ATP + Maltose <=> ADP + alpha-Maltose 1-phosphate (R09945, EC 2.7.1.175). Catalysed by maltokinase: F750_4934.
* 4a-Hydroxytetrahydrobiopterin <=> Dihydrobiopterin. 4a-Hydroxytetrahydrobiopterin <=> Dihydrobiopterin + H2O (R04734, EC 4.2.1.96). Catalysed by 4a-hydroxytetrahydrobiopterin dehydratase: F750_5994.
* Naringenin 7-O-beta-D-glucoside <=> Naringin. Naringin + H2O <=> Naringenin 7-O-beta-D-glucoside + beta-L-Rhamnose (R13064, EC 3.2.1.40). Catalysed by alpha-L-rhamnosidase: F750_0658.
* Naringenin <=> Naringenin 7-O-beta-D-glucoside. Naringenin 7-O-beta-D-glucoside + H2O <=> Naringenin + beta-D-Glucose (R13081, EC 3.2.1.21). Catalysed by beta-glucosidase: F750_2592, F750_5015, F750_5032, F750_6097; beta-glucosidase: F750_2621, F750_4619, F750_5031, F750_5584, F750_5663.
* L-2,4-Diaminobutanoate <=> 1,3-Diaminopropane. L-2,4-Diaminobutanoate <=> 1,3-Diaminopropane + CO2 (R07650, EC 4.1.1.86). Catalysed by L-2,4-diaminobutyrate decarboxylase: F750_1863, desA.
* Ectoine <=> 5-Hydroxyectoine. Ectoine + 2-Oxoglutarate + Oxygen <=> 5-Hydroxyectoine + Succinate + CO2 (R08050, EC 1.14.11.55). Catalysed by ectoine hydroxylase: F750_0924, F750_1726.
* (S)-4-Hydroxymandelonitrile <=> Dhurrin. Dhurrin + H2O <=> (S)-4-Hydroxymandelonitrile + beta-D-Glucose (R10035, EC 3.2.1.21). Catalysed by beta-glucosidase: F750_2592, F750_5015, F750_5032, F750_6097; beta-glucosidase: F750_2621, F750_4619, F750_5031, F750_5584, F750_5663.
* Sphinganine 1-phosphate <=> Ethanolamine phosphate. Sphinganine 1-phosphate <=> Ethanolamine phosphate + Hexadecanal (R02464, EC 4.1.2.27). Catalysed by sphinganine-1-phosphate aldolase: F750_2469.
* N-Acylsphingosine <=> Glucosylceramide. Glucosylceramide + H2O <=> D-Glucose + N-Acylsphingosine (R01498, EC 3.2.1.45). Catalysed by glucosylceramidase: F750_5023.
* Galactosylceramide <=> GM4. Galactosylceramide + N-Acetylneuraminate <=> GM4 + H2O (R04018, EC 3.2.1.18). Catalysed by sialidase-1: F750_5720.
* Reduced FMN <=> FMN. Reduced FMN + NADP+ <=> FMN + NADPH + H+ (R05706, EC 1.5.1.38). Catalysed by FMN reductase: F750_3472, F750_5917.
* Reduced FMN <=> Prenylated FMNH2. Dimethylallyl phosphate + Reduced FMN <=> Prenylated FMNH2 + Orthophosphate (R11225, EC 2.5.1.129). Catalysed by flavin prenyltransferase: ubiX.
* S-(Hydroxymethyl)glutathione <=> S-Formylglutathione. S-(Hydroxymethyl)glutathione + NAD+ <=> S-Formylglutathione + NADH + H+ (R06983, EC 1.1.1.284). Catalysed by S-(hydroxymethyl)glutathione dehydrogenase / alcohol dehydrogenase: F750_1516, F750_6111.
* (GalNAc)2 (GlcA)1 (S)2 <=> DWA-2. G12336 + H2O <=> DWA-2 + N-Acetylgalactosamine 4-sulfate (R07825, EC 3.2.1.35). Catalysed by hyaluronoglucosaminidase: F750_2484, F750_5429.
* D-Galacturonate <=> D-Galactaro-1,5-lactone. D-Galacturonate + NAD+ <=> D-Galactaro-1,5-lactone + NADH + H+ (R10841, EC 1.1.1.203). Catalysed by uronate dehydrogenase: F750_1764.
* 5-Oxoproline <=> L-Glutamate. ATP + 5-Oxoproline + 2 H2O <=> ADP + Orthophosphate + L-Glutamate (R00251, EC 3.5.2.9). Catalysed by 5-oxoprolinase (ATP-hydrolysing): F750_1151; 5-oxoprolinase (ATP-hydrolysing) subunit A: lamB (F750_4033).
* Propanoate <=> Propanoyl-CoA. ATP + Propanoate + CoA <=> AMP + Diphosphate + Propanoyl-CoA (R00925, EC 6.2.1.1). Catalysed by acetyl-CoA synthetase: F750_0078, F750_3321, F750_5774.
* Propanoate <=> Propanoyl phosphate. ATP + Propanoate <=> ADP + Propanoyl phosphate (R01353, EC 2.7.2.1). Catalysed by acetate kinase: F750_4922.
* D-Tagatose 6-phosphate <=> D-Tagatose 1,6-bisphosphate. D-Tagatose 6-phosphate + ATP <=> D-Tagatose 1,6-bisphosphate + ADP (R03236, EC 2.7.1.11). Catalysed by ATP-dependent phosphofructokinase / diphosphate-dependent phosphofructokinase: F750_0976, F750_4924.
* myo-Inositol 4-phosphate <=> myo-Inositol. myo-Inositol 4-phosphate + H2O <=> myo-Inositol + Orthophosphate (R01186, EC 3.1.3.25). Catalysed by myo-inositol-1(or 4)-monophosphatase: F750_5364.
* Glycerone <=> Glycerone phosphate. Phosphoenolpyruvate + Glycerone <=> Pyruvate + Glycerone phosphate (R01012, EC 2.7.1.121). Catalysed by phosphoenolpyruvate---glycerone phosphotransferase subunit DhaK: dhaK (F750_0619); phosphoenolpyruvate---glycerone phosphotransferase subunit DhaL: dhaL (F750_0620); phosphoenolpyruvate---glycerone phosphotransferase subunit DhaM: dhaM (F750_0621).
* 4-Aminobutyraldehyde <=> 4-Aminobutanoate. 4-Aminobutyraldehyde + NADP+ + H2O <=> 4-Aminobutanoate + NADPH + H+ (R01986, EC 1.2.1.3). Catalysed by aldehyde dehydrogenase (NAD+): F750_1218, F750_1517, F750_3121, F750_3282, F750_4457.
* 4-Aminobutyraldehyde <=> 4-Aminobutanoate. 4-Aminobutyraldehyde + NAD+ + H2O <=> 4-Aminobutanoate + NADH + H+ (R02549, EC 1.2.1.3). Catalysed by aldehyde dehydrogenase (NAD+): F750_1218, F750_1517, F750_3121, F750_3282, F750_4457.
* Putrescine <=> N-Acetylputrescine. Acetyl-CoA + Putrescine <=> CoA + N-Acetylputrescine (R01154, EC 2.3.1.57). Catalysed by diamine N-acetyltransferase: F750_2704, F750_3003.
* 3,4-Dihydroxymandelaldehyde <=> 3,4-Dihydroxyphenylethyleneglycol. 3,4-Dihydroxyphenylethyleneglycol + NAD+ <=> 3,4-Dihydroxymandelaldehyde + NADH + H+ (R04880, EC 1.1.1.1). Catalysed by S-(hydroxymethyl)glutathione dehydrogenase / alcohol dehydrogenase: F750_1516, F750_6111; alcohol dehydrogenase, propanol-preferring: F750_2535, F750_6374.
* Creatinine <=> N-Methylhydantoin. Creatinine + H2O <=> N-Methylhydantoin + Ammonia (R02922, EC 3.5.4.21). Catalysed by cytosine/creatinine deaminase: F750_4236.
* L-Glutamate 5-semialdehyde <=> L-Glutamate. L-Glutamate 5-semialdehyde + NAD+ + H2O <=> L-Glutamate + NADH + H+ (R00245, EC 1.2.1.88). Catalysed by 1-pyrroline-5-carboxylate dehydrogenase: F750_5014.
* Parapyruvate <=> Pyruvate. Parapyruvate <=> 2 Pyruvate (R00008, EC 4.1.3.17). Catalysed by 4-hydroxy-4-methyl-2-oxoglutarate aldolase: F750_6350.
* Arabinan <=> L-Arabinose. Arabinan + H2O <=> Arabinan + L-Arabinose (R01762, EC 3.2.1.55). Catalysed by alpha-L-arabinofuranosidase: F750_2276.
* Lactose <=> alpha-D-Glucose + D-Galactose. Lactose + H2O <=> alpha-D-Glucose + D-Galactose (R01678, EC 3.2.1.23). Catalysed by beta-galactosidase: F750_6620.
* Raffinose <=> Sucrose. Raffinose + H2O <=> D-Galactose + Sucrose (R01103, EC 3.2.1.22). Catalysed by alpha-galactosidase: F750_6950.
* Melibiose <=> D-Glucose. Melibiose + H2O <=> D-Galactose + D-Glucose (R01101, EC 3.2.1.22). Catalysed by alpha-galactosidase: F750_6950.
* D-Gal alpha 1->6D-Gal alpha 1->6D-Glucose <=> D-Galactose. D-Gal alpha 1->6D-Gal alpha 1->6D-Glucose + H2O <=> D-Galactose + Melibiose (R05549, EC 3.2.1.22). Catalysed by alpha-galactosidase: F750_6950.
* Raffinose <=> Stachyose. Stachyose + H2O <=> Raffinose + D-Galactose (R03634, EC 3.2.1.22). Catalysed by alpha-galactosidase: F750_6950.
* sn-Glycerol 3-phosphate <=> Glycerol. sn-Glycerol 3-phosphate + H2O <=> Glycerol + Orthophosphate (R00841, EC 3.1.3.21). Catalysed by glycerol-1-phosphatase: F750_1645.
* sn-Glycerol 3-phosphate <=> Glycerone phosphate. sn-Glycerol 3-phosphate + NAD+ <=> Glycerone phosphate + NADH + H+ (R00842, EC 1.1.1.94). Catalysed by glycerol-3-phosphate dehydrogenase (NAD(P)+): F750_5103.
* sn-Glycerol 3-phosphate <=> Glycerone phosphate. sn-Glycerol 3-phosphate + NADP+ <=> Glycerone phosphate + NADPH + H+ (R00844, EC 1.1.1.94). Catalysed by glycerol-3-phosphate dehydrogenase (NAD(P)+): F750_5103.
* sn-Glycerol 3-phosphate <=> Glycerol. ATP + Glycerol <=> ADP + sn-Glycerol 3-phosphate (R00847, EC 2.7.1.30). Catalysed by glycerol kinase: F750_1458, F750_6687.
* sn-Glycerol 3-phosphate <=> Glycerone phosphate. sn-Glycerol 3-phosphate + FAD <=> Glycerone phosphate + FADH2 (R00848, EC 1.1.5.3). Catalysed by glycerol-3-phosphate dehydrogenase: F750_1459, F750_4341, F750_6308.
* 1,2-Diacyl-sn-glycerol <=> Phosphatidate. ATP + 1,2-Diacyl-sn-glycerol <=> ADP + Phosphatidate (R02240, EC 2.7.1.107). Catalysed by diacylglycerol kinase (ATP): F750_1429.
* N-Acetyl-D-glucosamine 6-phosphate <=> D-Glucosamine 6-phosphate. N-Acetyl-D-glucosamine 6-phosphate + H2O <=> D-Glucosamine 6-phosphate + Acetate (R02059, EC 3.5.1.25). Catalysed by N-acetylglucosamine-6-phosphate deacetylase: F750_3995.
* N-Acetyl-D-glucosamine 6-phosphate <=> N-Acetyl-D-mannosamine 6-phosphate (R02087, EC 5.1.3.9). Catalysed by N-acylglucosamine-6-phosphate 2-epimerase: F750_5715.
* N-Acetyl-D-glucosamine 6-phosphate <=> N-Acetylmuramic acid 6-phosphate. (R)-Lactate + N-Acetyl-D-glucosamine 6-phosphate <=> N-Acetylmuramic acid 6-phosphate + H2O (R08555, EC 4.2.1.126). Catalysed by N-acetylmuramic acid 6-phosphate etherase: F750_4023.
* cis-4-Hydroxy-D-proline <=> 1-Pyrroline-4-hydroxy-2-carboxylate. cis-4-Hydroxy-D-proline + Oxygen <=> 1-Pyrroline-4-hydroxy-2-carboxylate + Hydrogen peroxide (R04221, EC 1.4.3.3). Catalysed by D-amino-acid oxidase: F750_6201.
* Phytic acid <=> D-myo-Inositol 1,2,4,5,6-pentakisphosphate. Phytic acid + H2O <=> D-myo-Inositol 1,2,4,5,6-pentakisphosphate + Orthophosphate (R03371, EC 3.1.3.8). Catalysed by 3-phytase: F750_6120.
* Lactosylceramide <=> Globotriaosylceramide. H2O + Globotriaosylceramide <=> D-Galactose + Lactosylceramide (R05961, EC 3.2.1.22). Catalysed by alpha-galactosidase: F750_6950.
* Globotriaosylceramide <=> Globoside. H2O + Globoside <=> N-Acetyl-D-galactosamine + Globotriaosylceramide (R05963, EC 3.2.1.52). Catalysed by hexosaminidase: F750_2773, F750_4412, F750_5784.
* GM3 <=> GM2. GM2 + H2O <=> GM3 + N-Acetyl-D-galactosamine (R06004, EC 3.2.1.52). Catalysed by hexosaminidase: F750_2773, F750_4412, F750_5784.
* Pectate <=> 4-(4-Deoxy-alpha-D-gluc-4-enuronosyl)-D-galacturonate. Pectate <=> 4-(4-Deoxy-alpha-D-gluc-4-enuronosyl)-D-galacturonate + Pectate (R02361, EC 4.2.2.2). Catalysed by pectate lyase: F750_1751, F750_5465; pectate lyase: F750_1748.
